Folate metabolism in Escherichia coli p0305293 12
Subsystem of AGORA2 Escherichia coli p0305293 12, a genome-scale metabolic model of Escherichia coli p0305293 12, version 2.01. It holds 24 reactions and 19 genes.

reaction | equation | compartment | EC | gene rule | PMID
4-amino-4-deoxychorismate synthase | chorismate + L-glutamine → 4-amino-4-deoxychorismate + L-glutamate | cytosol | 2.6.1.85 | 1116100.3.2375_22.peg or 1116100.3.4029_21.peg | -
4-aminobenzoate synthase | 4-amino-4-deoxychorismate → 4-Aminobenzoate + H+ + Pyruvate | cytosol | 4.1.3.38 | 1116100.3.1515.peg | -
dihydropteroate synthase | 2-Amino-4-hydroxy-6-hydroxymethyl-7,8-dihydropteridine + 4-Aminobenzoate → Dihydropteroate + H2O | cytosol | 2.5.1.15 | ECP030529312_RS19660 | -
dihydrofolate synthase | ATP + Dihydropteroate + L-glutamate → ADP + 7,8-Dihydrofolate + H+ + phosphate | cytosol | 6.3.2.12 | 1116100.3.2892_11_19.peg | -
dihydrofolate reductase | 7,8-Dihydrofolate + NADP+ ⇌ Folate + NADPH | cytosol | 1.5.1.3 | ECP030529312_RS10865 or ECP030529312_RS02000 | -
Dihydrofolate Reductase | 7,8-Dihydrofolate + H+ + NADPH ⇌ NADP+ + 5,6,7,8-Tetrahydrofolate | cytosol | 1.5.1.3 | 1116100.3.381_12.peg | -
TetrahydrofolateL-glutamate gamma-ligase (ADP-forming) | ATP + L-glutamate + 5,6,7,8-Tetrahydrofolate → ADP + H+ + phosphate + Tetrahydrofolyl-[Glu](2) | cytosol | 6.3.2.17 | 1116100.3.2892_11_19.peg | -
dihydropteroate synthase | 2-Amino-4-hydroxy-6-hydroxymethyl-7,8-dihydropteridine diphosphate + 4-Aminobenzoate → Dihydropteroate + Diphosphate | cytosol | 2.5.1.15 | 1116100.3.3900.peg | -
Folylpolyglutamate Synthetase (10Fthf) | 10-Formyltetrahydrofolate + ATP + 4 L-glutamate → 10-formyltetrahydrofolate-[Glu](5) + ADP + 3 H2O + H+ + phosphate | cytosol | 6.3.2.17 | ECP030529312_RS14585 and ECP030529312_RS14585 | -
alkaline phosphatase (Dihydroneopterin) | 7,8-dihydroneopterin 3-triphosphate(4-) + 3 H2O → Dihydroneopterin + 2 H+ + 3 phosphate | cytosol | 3.1.3.1 | ECP030529312_RS03625 | -
dihydroneopterin aldolase | Dihydroneopterin → 2-Amino-4-hydroxy-6-hydroxymethyl-7,8-dihydropteridine + glycolaldehyde | cytosol | 4.1.2.25 | 1116100.3.3772_7.peg | -
2-amino-4-hydroxy-6-hydroxymethyldihydropteridine diphosphokinase | 2-Amino-4-hydroxy-6-hydroxymethyl-7,8-dihydropteridine + ATP → 2-Amino-4-hydroxy-6-hydroxymethyl-7,8-dihydropteridine diphosphate + AMP + H+ | cytosol | 2.7.6.3 | 1116100.3.480.peg | -
Meso-diaminopimelate D-dehydrogenase | meso-2,6-Diaminoheptanedioate + H2O + NADP+ ⇌ H+ + L-2-Amino-6-oxopimelate + NADPH + Ammonium | cytosol | 1.4.1.16 | 1116100.3.3420.peg | -
Dihydroneopterin triphosphate pyrophosphatase | 7,8-dihydroneopterin 3-triphosphate(4-) + H2O → Dihydroneopterin monophosphate + H+ + Diphosphate | cytosol | 3.6.1.- | - | -
Dihydroneopterin monophosphate dephosphorylase | Dihydroneopterin monophosphate + H2O → Dihydroneopterin + phosphate | cytosol | 3.6.1.- | - | -
5-Formethyltetrahydrofolate Cyclo-Ligase | 5-formyltetrahydrofolate(2-) + ATP → ADP + 5,10-Methenyltetrahydrofolate + phosphate | cytosol | 6.3.3.2 | ECP030529312_RS17675 | -
Methenyltetrahydrofolate Cyclohydrolase | H2O + 5,10-Methenyltetrahydrofolate ⇌ 10-Formyltetrahydrofolate + H+ | cytosol | 3.5.4.9 | ECP030529312_RS04375 and ECP030529312_RS04375 | -
formyltetrahydrofolate deformylase | 10-Formyltetrahydrofolate + H2O → Formate + H+ + 5,6,7,8-Tetrahydrofolate | cytosol | 3.5.1.10 | ECP030529312_RS08705 | -
Methylenetetrahydrofolate Dehydrogenase (NADP) | 5,10-Methylenetetrahydrofolate + NADP+ ⇌ 5,10-Methenyltetrahydrofolate + NADPH | cytosol | 1.5.1.5 | ECP030529312_RS04375 and ECP030529312_RS04375 | -
methylenetetrahydrofolate reductase NADPH2 | 5-Methyltetrahydrofolate + NADP+ ⇌ 2 H+ + 5,10-Methylenetetrahydrofolate + NADPH | cytosol | 1.5.1.20 | ECP030529312_RS23405 | -
GTP 7, 8-8, 9-Dihydrolase | GTP + H2O → Formamidopyrimidine nucleoside triphosphate | cytosol | 3.5.4.16 | ECP030529312_RS13800 | -
Formamidopyrimidine Nucleoside Triphosphate 7, 8-8, 9-Dihydrolase | Formamidopyrimidine nucleoside triphosphate + H2O → 2,5-Diaminopyrimidine nucleoside triphosphate + Formate + H+ | cytosol | 3.5.4.16 | ECP030529312_RS13800 | -
GTP 7, 8-8, 9-Dihydrolase | 2,5-Diaminopyrimidine nucleoside triphosphate → 2,5-Diamino-6-(5-triphosphoryl-3,4-trihydroxy-2-oxopentyl)- amino-4-oxopyrimidine | cytosol | 3.5.4.16 | ECP030529312_RS13800 | -
2-Amino-4-Hydroxy-6- (Erythro-1, 2, 3-Trihydroxypropyl) Dihydropteridine Triphosphate 7, 8-8, 9-Dihydrolase | 7,8-dihydroneopterin 3-triphosphate(4-) + H2O → 2,5-Diamino-6-(5-triphosphoryl-3,4-trihydroxy-2-oxopentyl)- amino-4-oxopyrimidine | cytosol | 3.5.4.16 | ECP030529312_RS13800 | -

Genes: 1116100.3.1515.peg, 1116100.3.2375_22.peg, 1116100.3.4029_21.peg, ECP030529312_RS03625, 1116100.3.3420.peg, ECP030529312_RS10865, ECP030529312_RS02000, 1116100.3.381_12.peg, 1116100.3.2892_11_19.peg, 1116100.3.3772_7.peg, ECP030529312_RS19660, 1116100.3.3900.peg, ECP030529312_RS14585, ECP030529312_RS17675, ECP030529312_RS08705, 1116100.3.480.peg, ECP030529312_RS23405, ECP030529312_RS04375, ECP030529312_RS13800